ST32125_grampos_2022gapclosed (jeremymchacon/comets_protocols): Tyrosine metabolism
Organism: an organism or community that the file does not name
7 reactions and 8 genes.
The model file names no subsystems; reactions are grouped by the subsystem or pathway that their identifiers have in BiGG, VMH, KEGG or MetaCyc, so a group may be only a fragment of its pathway.

1. 4 Hydroxyphenylpyruvateoxygen oxidoreductase (34HPPOR), EC 1.13.11.27
   3-(4-Hydroxyphenyl)pyruvate + O2 → CO2 + Homogentisate  (cytosol)
   Genes: G_ST2767724407 or ST2767728090

2. Homogentisateoxygen 1 2 oxidoreductase  decyclizing (HGNTOR), EC 1.13.11.5
   O2 + Homogentisate → H+ + 4 Maleylacetoacetate  (cytosol)
   Genes: ST2767729471

3. Maleylacetoacetate isomerase (MACACI), EC 5.2.1.2
   4 Maleylacetoacetate → 4 Fumarylacetoacetate  (cytosol)

4. Fumarylacetoacetase (FUMAC), EC 3.7.1.2
   H2O + 4 Fumarylacetoacetate → Acetoacetate + Fumarate + H+  (cytosol)
   Genes: ST2767726539

5. 5 carboxymethyl 2 hydroxymuconate delta isomerase (5CM2HMUDI), EC 5.3.3.10
   5-Carboxymethyl-2-hydroxymuconate → 5-Carboxy-2-oxohept-3-enedioate  (cytosol)

6. 2-hydroxyhepta-2,4-diene-1,7-dioate isomerase (HHDDI)
   2-Hydroxyhepta-2-4-dienedioate ⇌ 2-Oxohept-3-ene-1,7-dioate  (cytosol)
   Genes: G_ST2767724675 or ST2767725481 or ST2767728153

7. 2-oxo-hept-3-ene-1,7-dioate hydratase (OHEDH), EC 4.2.1.-
   H2O + 2-Oxohept-3-ene-1,7-dioate → 2,4-Dihydroxyhept-2-enedioate  (cytosol)
   Genes: ST2767725148

Genes: G_ST2767724407, ST2767728090, ST2767726539, ST2767729471, G_ST2767724675, ST2767725481, ST2767728153, ST2767725148